Cardiolipin Biosynthesis CL(20:2(11Z,14Z)/18:2(9Z,12Z)/18:2(9Z,12Z)/18:2(9Z,12Z)) (SMP0095040, PW096061)

Organism: Rattus norvegicus
Category: Metabolic

Description
Cardiolipin (CL) is an important component of the inner mitochondrial membrane where it constitutes about 20% of the total lipid composition. It is essential for the optimal function of numerous enzymes that are involved in mitochondrial energy metabolism (Wikipedia). Cardiolipin biosynthesis occurs mainly in the mitochondria, but there also exists an alternative synthesis route for CDP-diacylglycerol that takes place in the endoplasmic reticulum. This second route may supplement this pathway. All membrane-localized enzymes are coloured dark green in the image. First, dihydroxyacetone phosphate (or glycerone phosphate) from glycolysis is used by the cytosolic enzyme glycerol-3-phosphate dehydrogenase [NAD(+)] to synthesize sn-glycerol 3-phosphate. Second, the mitochondrial outer membrane enzyme glycerol-3-phosphate acyltransferase esterifies an acyl-group to the sn-1 position of sn-glycerol 3-phosphate to form 1-acyl-sn-glycerol 3-phosphate (lysophosphatidic acid or LPA). Third, the enzyme 1-acyl-sn-glycerol-3-phosphate acyltransferase converts LPA into phosphatidic acid (PA or 1,2-diacyl-sn-glycerol 3-phosphate) by esterifying an acyl-group to the sn-2 position of the glycerol backbone. PA is then transferred to the inner mitochondrial membrane to continue cardiolipin synthesis. Fourth, magnesium-dependent phosphatidate cytidylyltransferase catalyzes the conversion of PA into CDP-diacylglycerol. Fifth, CDP-diacylglycerol--glycerol-3-phosphate 3-phosphatidyltransferase synthesizes phosphatidylglycerophosphate (PGP). Sixth, phosphatidylglycerophosphatase and protein-tyrosine phosphatase dephosphorylates PGP to form phosphatidylglycerol (PG). Last, cardiolipin synthase catalyzes the synthesis of cardiolipin by transferring a phosphatidyl group from a second CDP-diacylglycerol to PG. It requires a divalent metal cation cofactor.

Reactions and transport
1. NADH + Dihydroxyacetone phosphate + Hydrogen Ion => NAD + Glycerol 3-phosphate; catalysed by Glycerol-3-phosphate dehydrogenase [NAD(+)], cytoplasmic (Gpd1l)
2. Eicosadienoyl-CoA + Glycerol 3-phosphate => Coenzyme A + LPA(20:2(11Z,14Z)/0:0); catalysed by Glycerol-3-phosphate acyltransferase 2, mitochondrial (Gpat2)
3. Linoleoyl-CoA + LPA(20:2(11Z,14Z)/0:0) => Coenzyme A + PA(20:2(11Z,14Z)/18:2(9Z,12Z)); catalysed by 1-acylglycerol-3-phosphate O-acyltransferase 1
4. Transport: PA(20:2(11Z,14Z)/18:2(9Z,12Z)) [Mitochondrial Outer Membrane] => PA(20:2(11Z,14Z)/18:2(9Z,12Z)) [Mitochondrial Inner Membrane]
5. Cytidine triphosphate + PA(20:2(11Z,14Z)/18:2(9Z,12Z)) => CDP-DG(20:2(11Z,14Z)/18:2(9Z,12Z)) + Pyrophosphate; catalysed by Phosphatidate cytidylyltransferase (Cds2); EC 2.7.7.41
6. CDP-DG(20:2(11Z,14Z)/18:2(9Z,12Z)) + Glycerol 3-phosphate => Cytidine monophosphate + PGP(20:2(11Z,14Z)/18:2(9Z,12Z)); catalysed by CDP-diacylglycerol--glycerol-3-phosphate 3-phosphatidyltransferase (Pgs1); EC 2.7.8.5
7. Water + PGP(20:2(11Z,14Z)/18:2(9Z,12Z)) => Phosphate + PG(20:2(11Z,14Z)/18:2(9Z,12Z)); catalysed by Phosphatidylglycerophosphatase and protein-tyrosine phosphatase 1 (Ptpmt1)
8. CDP-DG(18:2(9Z,12Z)/18:2(9Z,12Z)) + PG(20:2(11Z,14Z)/18:2(9Z,12Z)) => Cytidine monophosphate + CL(20:2(11Z,14Z)/18:2(9Z,12Z)/18:2(9Z,12Z)/18:2(9Z,12Z)); catalysed by Cardiolipin synthase (CMP-forming) (Crls1)

Linked pathways
Glycolysis via Dihydroxyacetone phosphate

Proteins
Phosphatidate cytidylyltransferase (Cds2, G3V8W2); Phosphatidylglycerophosphatase and protein-tyrosine phosphatase 1 (Ptpmt1, G3V7B6); CDP-diacylglycerol--glycerol-3-phosphate 3-phosphatidyltransferase (Pgs1, D4A5W8); Cardiolipin synthase (CMP-forming) (Crls1, Q5U2V5); Glycerol-3-phosphate dehydrogenase [NAD(+)] (Gpd1l, D3ZAP9); Glycerol-3-phosphate acyltransferase 2, mitochondrial (Gpat2, D3ZI76); 1-acylglycerol-3-phosphate O-acyltransferase 1

Metabolites
CDP-DG(18:2(9Z,12Z)/18:2(9Z,12Z)); CDP-DG(20:2(11Z,14Z)/18:2(9Z,12Z)); CL(20:2(11Z,14Z)/18:2(9Z,12Z)/18:2(9Z,12Z)/18:2(9Z,12Z)); Coenzyme A; Cytidine monophosphate; Cytidine triphosphate; Dihydroxyacetone phosphate; Eicosadienoyl-CoA; Glycerol 3-phosphate; Hydrogen Ion; LPA(20:2(11Z,14Z)/0:0); Linoleoyl-CoA; NAD; NADH; PA(20:2(11Z,14Z)/18:2(9Z,12Z)); PG(20:2(11Z,14Z)/18:2(9Z,12Z)); PGP(20:2(11Z,14Z)/18:2(9Z,12Z)); Phosphate; Pyrophosphate; Water